One subsystem of Lactobacillus casei strain P5 (Tjmoutinho/Lactobacillus), a genome-scale metabolic model of Lacticaseibacillus casei: 4 reactions and 3 genes.
The model file names no subsystems; reactions are grouped by the subsystem or pathway that their identifiers have in BiGG, VMH, KEGG or MetaCyc, so a group may be only a fragment of its pathway.

1. Palmitoyl-CoA:retinol O-acyltransferase, EC 2.3.1.76
   Palmitoyl-CoA + Retinol ⇌ CoA + Retinol palmitate  (cytosol)
   Genes: 1582__SBML_DOTgSBML_DOT__peg_._2568

2. Acyl-CoA:retinol O-acyltransferase, EC 2.3.1.76
   Retinol + Acyl-CoA ⇌ CoA + H+ + Retinyl ester  (cytosol)
   Genes: 1582__SBML_DOTgSBML_DOT__peg_._2568

3. Retinol:NAD+ oxidoreductase, EC 1.1.1.1, 1.1.1.105
   NAD + Retinol ⇌ NADH + H+ + Retinal  (cytosol)
   Genes: 1582__SBML_DOTgSBML_DOT__peg_._1104 or 1582__SBML_DOTgSBML_DOT__peg_._1335

4. Palmitoyl-CoA:retinol O-acyltransferase, EC 2.3.1.76
   Palmitoyl-CoA + 11-cis-Retinol ⇌ CoA + 11-cis-Retinyl palmitate  (cytosol)
   Genes: 1582__SBML_DOTgSBML_DOT__peg_._2568

Genes: 1582__SBML_DOTgSBML_DOT__peg_._2568, 1582__SBML_DOTgSBML_DOT__peg_._1104, 1582__SBML_DOTgSBML_DOT__peg_._1335

Subsystem: Retinol metabolism